Escherichia coli str. K-12 substr. MG1655 (cnapy-org/metabolic-pathway-maps): Glutamate metabolism
Organism: Escherichia coli str. K-12 substr. MG1655
5 reactions and 11 genes.

1. Glutamine synthetase (GLNS), EC 6.3.1.2
   ATP + L-Glutamate + Ammonium -> ADP + L-Glutamine + H+ + Phosphate  (cytosol)
   Genes: glnA [b3870] or puuA [b1297]

2. Glutaminase (GLUN), EC 1.4.1.13, 1.4.7.1, 3.5.1.2
   L-Glutamine + H2O -> L-Glutamate + Ammonium  (cytosol)
   Genes: pabB [b1812] or ansB [b2957] or glsA [b0485] or glsB [b1524]

3. Glutamate Decarboxylase (GLUDC), EC 4.1.1.15
   L-Glutamate + H+ -> 4-Aminobutanoate + CO2  (cytosol)
   Genes: gadA [b3517] or gadB [b1493]

4. Glutamate dehydrogenase (NADP) (GLUDy), EC 1.4.1.13, 1.4.1.3, 1.4.1.4
   L-Glutamate + H2O + NADP+ <-> 2-Oxoglutarate + H+ + NADPH + Ammonium  (cytosol)
   Genes: gdhA [b1761]

5. Glutamate synthase (NADPH) (GLUSy), EC 1.4.1.13
   2-Oxoglutarate + L-Glutamine + H+ + NADPH -> 2 L-Glutamate + NADP+  (cytosol)
   Genes: gltB [b3212] and gltD [b3213]